Organism: Homo sapiens
Category: Metabolite Pathway / Metabolic

## Summary
A triglyceride (TG, triacylglycerol, TAG, or triacylglyceride) is an ester derived from glycerol and three fatty acids. Triglycerides are the main constituents of body fat in humans and other animals, as well as vegetable fat. They are also present in the blood to enable the bidirectional transference of adipose fat and blood glucose from the liver, and are a major component of human skin oils. (Wikipedia) De novo biosynthesis of triglycerides is also known as the phosphatidic acid pathway, and it is mainly associated with the liver and adipose tissue. All membrane-localized enzymes are coloured dark green in the image. First, dihydroxyacetone phosphate (or glycerone phosphate) from glycolysis is used by the cytosolic enzyme glycerol-3-phosphate dehydrogenase [NAD(+)] to synthesize sn-glycerol 3-phosphate. Second, the mitochondrial outer membrane enzyme glycerol-3-phosphate acyltransferase esterifies an acyl-group to the sn-1 position of sn-glycerol 3-phosphate to form 1-acyl-sn-glycerol 3-phosphate (lysophosphatidic acid or LPA). The next three steps are localized to the endoplasmic reticulum membrane. The enzyme 1-acyl-sn-glycerol-3-phosphate acyltransferase converts LPA into phosphatidic acid (1,2-diacyl-sn-glycerol 3-phosphate) by esterifying an acyl-group to the sn-2 position of the glycerol backbone. Next, magnesium-dependent phosphatidate phosphatase catalyzes the conversion of phosphatidic acid into diacylglycerol. Last, the enzyme diacylglycerol O-acyltransferase synthesizes triacylglycerol from diacylglycerol and a fatty acyl-CoA.

## Reactions and transport
1. NADH + Dihydroxyacetone phosphate + Hydrogen Ion => NAD + Glycerol 3-phosphate; catalyst: Glycerol-3-phosphate dehydrogenase [NAD(+)], cytoplasmic (GPD1)
2. Isotetracosanoyl-CoA + Glycerol 3-phosphate => Coenzyme A + LPA(i-24:0/0:0); catalyst: Glycerol-3-phosphate acyltransferase 1, mitochondrial (GPAM)
3. Isononadecanoyl-CoA + LPA(i-24:0/0:0) => Coenzyme A + PA(i-24:0/i-19:0); catalyst: 1-acyl-sn-glycerol-3-phosphate acyltransferase alpha (AGPAT1)
4. PA(i-24:0/i-19:0) + Water => DG(i-24:0/i-19:0/0:0) + Phosphate; catalyst: Phosphatidate phosphatase LPIN1 (LPIN1)
5. Tridecanoyl-CoA + DG(i-24:0/i-19:0/0:0) => Coenzyme A + TG(i-24:0/i-19:0/13:0); catalyst: Diacylglycerol O-acyltransferase 1 (DGAT1)

## Linked pathways
Glycolysis via Dihydroxyacetone phosphate

## Proteins
Glycerol-3-phosphate acyltransferase 1, mitochondrial (GPAM, Q9HCL2); Glycerol-3-phosphate dehydrogenase [NAD(+)], cytoplasmic (GPD1, P21695); 1-acyl-sn-glycerol-3-phosphate acyltransferase alpha (AGPAT1, Q99943); Diacylglycerol O-acyltransferase 1 (DGAT1, O75907); Phosphatidate phosphatase LPIN1 (LPIN1, Q14693)

## Metabolites
Coenzyme A; DG(i-24:0/i-19:0/0:0); Dihydroxyacetone phosphate; Glycerol 3-phosphate; Hydrogen Ion; Isononadecanoyl-CoA; Isotetracosanoyl-CoA; LPA(i-24:0/0:0); NAD; NADH; PA(i-24:0/i-19:0); Phosphate; TG(i-24:0/i-19:0/13:0); Tridecanoyl-CoA; Water

## References
PMID 18238778, PMID 21873652, PMID 16214399, PMID 8944226, PMID 24549054, PMID 7772607, PMID 14702039, PMID 17974005

Pathway: De Novo Triacylglycerol Biosynthesis TG(i-24:0/i-19:0/13:0) (SMP0043178, PW044082)